# Naphthalene degradation - Paenibacillus sp. FSL P4-0081
KEGG pathway paen00626
Organism: Paenibacillus sp. FSL P4-0081 (Prokaryotes > Bacteria > Bacilli > Paenibacillus)
The steps and any description are KEGG's general ones. This genome's genes are matched to them by orthology.
Class: Metabolism > Xenobiotics biodegradation and metabolism

[Reactions]
  1-Hydroxymethylnaphthalene => 1-Naphthaldehyde. 1-Hydroxymethylnaphthalene + NAD+ <=> 1-Naphthaldehyde + NADH + H+ (R06917, EC 1.1.1.1). Catalysed by S-(hydroxymethyl)glutathione dehydrogenase / alcohol dehydrogenase: P40081_20080, P40081_21210; acetaldehyde dehydrogenase / alcohol dehydrogenase: P40081_24790.
  (2-Naphthyl)methanol => 2-Naphthaldehyde. (2-Naphthyl)methanol + NAD+ <=> 2-Naphthaldehyde + NADH + H+ (R06927, EC 1.1.1.1). Catalysed by S-(hydroxymethyl)glutathione dehydrogenase / alcohol dehydrogenase: P40081_20080, P40081_21210; acetaldehyde dehydrogenase / alcohol dehydrogenase: P40081_24790.
